Cardiolipin Biosynthesis CL(a-13:0/i-16:0/i-17:0/i-13:0) (SMP0046749, PW047655)

Organism: Homo sapiens
Category: Disease

Steps
1. NADH + Dihydroxyacetone phosphate + Hydrogen Ion => NAD + Glycerol 3-phosphate; catalysed by Glycerol-3-phosphate dehydrogenase [NAD(+)], cytoplasmic (GPD1)
2. Anteisotridecanoyl-CoA + Glycerol 3-phosphate => Coenzyme A + LPA(a-13:0/0:0); catalysed by Glycerol-3-phosphate acyltransferase 1, mitochondrial (GPAM)
3. Isohexadecanoyl-CoA + LPA(a-13:0/0:0) => Coenzyme A + PA(a-13:0/i-16:0); catalysed by 1-acyl-sn-glycerol-3-phosphate acyltransferase epsilon (AGPAT5)
4. Cytidine triphosphate + PA(a-13:0/i-16:0) => CDP-DG(a-13:0/i-16:0) + Pyrophosphate; catalysed by Phosphatidate cytidylyltransferase 2 (CDS2); EC 2.7.7.41
5. CDP-DG(a-13:0/i-16:0) + Glycerol 3-phosphate => Cytidine monophosphate + PGP(a-13:0/i-16:0); catalysed by CDP-diacylglycerol--glycerol-3-phosphate 3-phosphatidyltransferase, mitochondrial (PGS1); EC 2.7.8.5
6. Water + PGP(a-13:0/i-16:0) => Phosphate + PG(a-13:0/i-16:0); catalysed by Phosphatidylglycerophosphatase and protein-tyrosine phosphatase 1 (PTPMT1)
7. CDP-DG(i-17:0/i-13:0) + PG(a-13:0/i-16:0) => Cytidine monophosphate + CL(a-13:0/i-16:0/i-17:0/i-13:0); catalysed by Cardiolipin synthase (CRLS1)

Linked pathways
Glycolysis via Dihydroxyacetone phosphate

Proteins
Phosphatidate cytidylyltransferase 2 (CDS2, O95674); Cardiolipin synthase (CRLS1, Q9UJA2); CDP-diacylglycerol--glycerol-3-phosphate 3-phosphatidyltransferase, mitochondrial (PGS1, Q32NB8); Glycerol-3-phosphate acyltransferase 1, mitochondrial (GPAM, Q9HCL2); Glycerol-3-phosphate dehydrogenase [NAD(+)], cytoplasmic (GPD1, P21695); Phosphatidylglycerophosphatase and protein-tyrosine phosphatase 1 (PTPMT1, Q8WUK0); 1-acyl-sn-glycerol-3-phosphate acyltransferase epsilon (AGPAT5, Q9NUQ2)

Metabolites
Anteisotridecanoyl-CoA; CDP-DG(a-13:0/i-16:0); CDP-DG(i-17:0/i-13:0); CL(a-13:0/i-16:0/i-17:0/i-13:0); Coenzyme A; Cytidine monophosphate; Cytidine triphosphate; Dihydroxyacetone phosphate; Glycerol 3-phosphate; Hydrogen Ion; Isohexadecanoyl-CoA; LPA(a-13:0/0:0); NAD; NADH; PA(a-13:0/i-16:0); PG(a-13:0/i-16:0); PGP(a-13:0/i-16:0); Phosphate; Pyrophosphate; Water

Summary
Cardiolipin (CL) is an important component of the inner mitochondrial membrane where it constitutes about 20% of the total lipid composition. It is essential for the optimal function of numerous enzymes that are involved in mitochondrial energy metabolism. (Wikipedia) Cardiolipin biosynthesis occurs mainly in the mitochondria, but there also exists an alternative synthesis route for CDP-diacylglycerol that takes place in the endoplasmic reticulum. This second route may supplement this pathway. All membrane-localized enzymes are coloured dark green in the image. First, dihydroxyacetone phosphate (or glycerone phosphate) from glycolysis is used by the cytosolic enzyme glycerol-3-phosphate dehydrogenase [NAD(+)] to synthesize sn-glycerol 3-phosphate. Second, the mitochondrial outer membrane enzyme glycerol-3-phosphate acyltransferase esterifies an acyl-group to the sn-1 position of sn-glycerol 3-phosphate to form 1-acyl-sn-glycerol 3-phosphate (lysophosphatidic acid or LPA). Third, the enzyme 1-acyl-sn-glycerol-3-phosphate acyltransferase converts LPA into phosphatidic acid (PA or 1,2-diacyl-sn-glycerol 3-phosphate) by esterifying an acyl-group to the sn-2 position of the glycerol backbone. PA is then transferred to the inner mitochondrial membrane to continue cardiolipin synthesis. Fourth, magnesium-dependent phosphatidate cytidylyltransferase catalyzes the conversion of PA into CDP-diacylglycerol. Fifth, CDP-diacylglycerol--glycerol-3-phosphate 3-phosphatidyltransferase synthesizes phosphatidylglycerophosphate (PGP). Sixth, phosphatidylglycerophosphatase and protein-tyrosine phosphatase dephosphorylates PGP to form phosphatidylglycerol (PG). Last, cardiolipin synthase catalyzes the synthesis of cardiolipin by transferring a phosphatidyl group from a second CDP-diacylglycerol to PG. It requires a divalent metal cation cofactor. Newly synthesized cardiolipins undergo remodeling, a process carried out by the enzyme tafazzin. A mutated tafazzin gene disrupts this post-synthetic remodeling and causes Barth syndrome (BTHS), an X-linked human disease (PMID: 16973164). BTHS patients seem to lack acyl specificity and consequently, many potential cardiolipin species can exist (PMID: 16226238).

References
PMID 16678169, PMID 21173190, PMID 22409430, PMID 18238778, PMID 16460752, PMID 24549054, PMID 7772607, PMID 14702039, PMID 17974005